# De Novo Triacylglycerol Biosynthesis TG(i-19:0/20:0/22:0) (SMP0039609, PW040513)

Organism: Homo sapiens
Category: Metabolite Pathway / Metabolic

## Reactions
1. NADH + Dihydroxyacetone phosphate + Hydrogen Ion => NAD + Glycerol 3-phosphate; catalysed by Glycerol-3-phosphate dehydrogenase [NAD(+)], cytoplasmic (GPD1)
2. Isononadecanoyl-CoA + Glycerol 3-phosphate => Coenzyme A + LPA(i-19:0/0:0); catalysed by Glycerol-3-phosphate acyltransferase 1, mitochondrial (GPAM)
3. Eicosanoyl-CoA + LPA(i-19:0/0:0) => Coenzyme A + PA(i-19:0/20:0); catalysed by 1-acyl-sn-glycerol-3-phosphate acyltransferase alpha (AGPAT1)
4. Water + PA(i-19:0/20:0) => DG(i-19:0/20:0/0:0) + Phosphate; catalysed by Phosphatidate phosphatase LPIN1 (LPIN1)
5. DG(i-19:0/20:0/0:0) + Docosanoyl-CoA => Coenzyme A + TG(i-19:0/20:0/22:0); catalysed by Diacylglycerol O-acyltransferase 1 (DGAT1)

## Linked pathways
Glycolysis via Dihydroxyacetone phosphate

## Proteins
Glycerol-3-phosphate acyltransferase 1, mitochondrial (GPAM, Q9HCL2); Glycerol-3-phosphate dehydrogenase [NAD(+)], cytoplasmic (GPD1, P21695); 1-acyl-sn-glycerol-3-phosphate acyltransferase alpha (AGPAT1, Q99943); Diacylglycerol O-acyltransferase 1 (DGAT1, O75907); Phosphatidate phosphatase LPIN1 (LPIN1, Q14693)

## Metabolites
Coenzyme A; DG(i-19:0/20:0/0:0); Dihydroxyacetone phosphate; Docosanoyl-CoA; Eicosanoyl-CoA; Glycerol 3-phosphate; Hydrogen Ion; Isononadecanoyl-CoA; LPA(i-19:0/0:0); NAD; NADH; PA(i-19:0/20:0); Phosphate; TG(i-19:0/20:0/22:0); Water

## Description
A triglyceride (TG, triacylglycerol, TAG, or triacylglyceride) is an ester derived from glycerol and three fatty acids. Triglycerides are the main constituents of body fat in humans and other animals, as well as vegetable fat. They are also present in the blood to enable the bidirectional transference of adipose fat and blood glucose from the liver, and are a major component of human skin oils. (Wikipedia) De novo biosynthesis of triglycerides is also known as the phosphatidic acid pathway, and it is mainly associated with the liver and adipose tissue. All membrane-localized enzymes are coloured dark green in the image. First, dihydroxyacetone phosphate (or glycerone phosphate) from glycolysis is used by the cytosolic enzyme glycerol-3-phosphate dehydrogenase [NAD(+)] to synthesize sn-glycerol 3-phosphate. Second, the mitochondrial outer membrane enzyme glycerol-3-phosphate acyltransferase esterifies an acyl-group to the sn-1 position of sn-glycerol 3-phosphate to form 1-acyl-sn-glycerol 3-phosphate (lysophosphatidic acid or LPA). The next three steps are localized to the endoplasmic reticulum membrane. The enzyme 1-acyl-sn-glycerol-3-phosphate acyltransferase converts LPA into phosphatidic acid (1,2-diacyl-sn-glycerol 3-phosphate) by esterifying an acyl-group to the sn-2 position of the glycerol backbone. Next, magnesium-dependent phosphatidate phosphatase catalyzes the conversion of phosphatidic acid into diacylglycerol. Last, the enzyme diacylglycerol O-acyltransferase synthesizes triacylglycerol from diacylglycerol and a fatty acyl-CoA.

## References
PMID 18238778, PMID 21873652, PMID 16214399, PMID 8944226, PMID 24549054, PMID 7772607, PMID 14702039, PMID 17974005